# Steroid degradation - Natrarchaeobaculum sulfurireducens AArc1
KEGG pathway nan00984
Organism: Natrarchaeobaculum sulfurireducens AArc1 (Prokaryotes > Archaea > Methanobacteriota > Natrarchaeobaculum)
Derived from the reference map by orthology, which does not show that the pathway is active here.
Class: Metabolism > Xenobiotics biodegradation and metabolism

Reactions:
3-[(3aS,4S,5R,7aS)-5-Hydroxy-7a-methyl-1-oxooctahydro-1H-inden-4-yl]-3-oxopropanoyl-CoA => Acetyl-CoA + (3aS,4S,5R,7aS)-5-Hydroxy-7a-methyl-1-oxooctahydro-1H-indene-4-carboxyl-CoA. 3-[(3aS,4S,5R,7aS)-5-Hydroxy-7a-methyl-1-oxooctahydro-1H-inden-4-yl]-3-oxopropanoyl-CoA + CoA <=> (3aS,4S,5R,7aS)-5-Hydroxy-7a-methyl-1-oxooctahydro-1H-indene-4-carboxyl-CoA + Acetyl-CoA (R13479, EC 2.3.1.16). Catalysed by acetyl-CoA acyltransferase: AArc1_0972, AArc1_3254, AArc1_5058.
9-Carboxy-6-methyl-3,7-dioxononanoyl-CoA => Acetyl-CoA + 7-Carboxy-4-methyl-5-oxoheptanoyl-CoA. 9-Carboxy-6-methyl-3,7-dioxononanoyl-CoA + CoA <=> 7-Carboxy-4-methyl-5-oxoheptanoyl-CoA + Acetyl-CoA (R13483, EC 2.3.1.16). Catalysed by acetyl-CoA acyltransferase: AArc1_0972, AArc1_3254, AArc1_5058.
(25R)-3-Oxocholest-4-en-26-oyl-CoA <=> (25S)-3-Oxocholest-4-en-26-oyl-CoA (R13462, EC 5.1.99.4). Catalysed by alpha-methylacyl-CoA racemase: AArc1_0973.
3,24-Dioxocholest-4-en-26-oyl-CoA => Propanoyl-CoA + 3-Oxochol-4-en-24-oyl-CoA. 3,24-Dioxocholest-4-en-26-oyl-CoA + CoA <=> 3-Oxochol-4-en-24-oyl-CoA + Propanoyl-CoA (R13467, EC 2.3.1.16). Catalysed by acetyl-CoA acyltransferase: AArc1_0972, AArc1_3254, AArc1_5058.
3,22-Dioxochol-4-en-24-oyl-CoA => Acetyl-CoA + 3-Oxopregnene-20-carboxyl-CoA. 3,22-Dioxochol-4-en-24-oyl-CoA + CoA <=> 3-Oxopregnene-20-carboxyl-CoA + Acetyl-CoA (R13471, EC 2.3.1.16). Catalysed by acetyl-CoA acyltransferase: AArc1_0972, AArc1_3254, AArc1_5058.
